One subsystem of Model Exported from COBRA Toolbox (hongzhonglu/yeast_GEM_multi_omics_analysis), a genome-scale metabolic model of Saccharomyces cerevisiae S288C: 10 reactions and 7 genes.

1. aldehyde dehydrogenase (tryptophol, NAD)
   H+ + indol-3-ylacetaldehyde + NADH → NAD + tryptophol  (cytoplasm)
   Genes: ADH5 [YBR145W] or SFA1 [YDL168W] or ADH1 [YOL086C]

2. aldehyde dehydrogenase (tryptophol, NAD)
   H+ + indol-3-ylacetaldehyde + NADH → NAD + tryptophol  (cytoplasm)
   Genes: ADH4 [YGL256W] or ADH3 [YMR083W]

3. formaldehyde dehydrogenase
   formaldehyde + glutathione + NAD → H+ + NADH + S-formylglutathione  (cytoplasm)
   Genes: SFA1 [YDL168W]

4. tyrosine transaminase
   3-(4-hydroxyphenyl)pyruvate + L-glutamate ⇌ 2-oxoglutarate + L-tyrosine  (cytoplasm)
   Genes: ARO8 [YGL202W]

5. tyrosine transaminase
   3-(4-hydroxyphenyl)pyruvate + L-glutamate → 2-oxoglutarate + L-tyrosine  (cytoplasm)
   Genes: AAT2 [YLR027C]

6. acid phosphatase / phosphotransferase
   H2O + O(4)-phospho-L-tyrosine → L-tyrosine + phosphate  (cytoplasm)

7. 4-Hydroxyphenylpyruvate:oxygen oxidoreductase (hydroxylating,decarboxylating)
   3-(4-hydroxyphenyl)pyruvate + oxygen → CO2 + homogentisate  (cytoplasm)

8. Homogentisate:oxygen 1,2-oxidoreductase (decyclizing)
   oxygen + homogentisate → H+ + 4-maleylacetoacetate  (cytoplasm)

9. 4-Maleylacetoacetate cis-trans-isomerase
   4-maleylacetoacetate → 4-fumarylacetoacetate  (cytoplasm)

10. 4-fumarylacetoacetate fumarylhydrolase
   H2O + 4-fumarylacetoacetate → fumarate + H+ + acetoacetate  (cytoplasm)

Subsystem: Tyrosine metabolism